Pathway: Nitrogen cycle - Burkholderia thailandensis E254
KEGG pathway bthe01310
Organism: Burkholderia thailandensis E254 (Prokaryotes > Bacteria > Betaproteobacteria > Burkholderia)
Projected from a reference pathway through KEGG orthologs, so not all of it need apply to this organism.
Class: Pathway map

This map is essentially the same as map00910 Nitrogen metabolism, but an emphasis here is how chemical compounds are transformed as a biogeochemical cycle and how different microorganisms are involved in specific transformation processes represented by KEGG module M numbers. They include: nitrogen fixation of converting atmospheric nitrogen to ammonia by diazotrophs, such as Rhizobium and Klebsiella, nitrification or oxidation of ammonia to nitrite and nitrate by denitrifying bacteria, such as Nitrosospira, denitrification or reduction of nitrate ultimately to molecular nitrogen by denitrifying bacteria, such as Pseudomonas, dissimilatory nitrate reduction from nitrate to ammonia by many bacteria including Enterobacteria, and annamox or anaerobic ammonium oxidation for conversion of nitrite and ammonium ion directly to molecular nitrogen by certain Planctomycetota. In the nitrogen cycle, eukaryotes are involved only in the energy-consuming assimilatory nitrate reduction. More details of organism groups responsible for each transformation step can be viewed from Taxonomy mapping.

## Dissimilatory nitrate reduction, nitrate => ammonia (module M00530, complete in this genome)
(1) Nitrate => Nitrite. Nitrite + Acceptor + H2O <=> Nitrate + Reduced acceptor (R00798, EC 1.7.99.-). Catalysed by nitrate reductase / nitrite oxidoreductase, alpha subunit: BTN_3210, BTN_3684; nitrate reductase / nitrite oxidoreductase, beta subunit: narH (BTN_3211), narH (BTN_3683); assimilatory nitrate reductase catalytic subunit: BTN_1475; nitrate reductase gamma subunit: narI (BTN_3213), narI (BTN_3681). Alternatively: Nitrate + Hydroquinone <=> Nitrite + Quinone + H2O (R09497, EC 1.7.5.1). Catalysed by nitrate reductase / nitrite oxidoreductase, alpha subunit: BTN_3210, BTN_3684; nitrate reductase / nitrite oxidoreductase, beta subunit: narH; nitrate reductase gamma subunit: narI.
(2) Nitrite => Ammonia. Ammonia + 3 NAD+ + 2 H2O <=> Nitrite + 3 NADH + 3 H+ (R00787, EC 1.7.1.15, 1.7.1.4). Catalysed by nitrite reductase (NADH) large subunit: nirB (BTN_3764); nitrite reductase (NADH) small subunit: nirD (BTN_3763); nitrite reductase [NAD(P)H] small subunit: nirD (BTN_1476); nitrite reductase [NAD(P)H] large subunit: nirB (BTN_1477).

## Denitrification, nitrate => nitrogen (module M00529, partly present)
(1) Nitrate => Nitrite. Reaction R00798 (BTN_3210, BTN_3684, narH, BTN_1475, narI), as in step 1 of module M00530.
(2) Nitrite => Nitric oxide. Nitric oxide + H2O + Ferricytochrome c <=> Nitrite + Ferrocytochrome c + H+ (R00783, EC 1.7.2.1). Catalysed by nitrite reductase (NO-forming): BTN_3926, nirK (BTN_5654). Alternatively: Nitric oxide + H2O + Oxidized azurin <=> Nitrite + Reduced azurin + H+ (R00785, EC 1.7.2.1). Catalysed by nitrite reductase (NO-forming): BTN_3926, nirK.
(3) Nitric oxide => Nitrous oxide. 2 Nitric oxide + 2 Ferrocytochrome c + 2 H+ <=> Nitrous oxide + 2 Ferricytochrome c + H2O (R00294, EC 1.7.2.5). Catalysed by nitric oxide reductase subunit B: BTN_3270, BTN_3925.
(4) Nitrous oxide => Nitrogen. Nitrogen + 2 Ferricytochrome c + H2O <=> Nitrous oxide + 2 Ferrocytochrome c + 2 H+ (R02804, EC 1.7.2.4). Catalysed by nitrous-oxide reductase: nosZ (BTN_2761).

## Modules complete in this genome
- Assimilatory nitrate reduction, nitrate => ammonia (M00531)
- Dissimilatory nitrate reduction, nitrate => ammonia (M00530)
